Phosphonate and phosphinate metabolism in Runella slithyformis (strain ATCC 29530 / DSM 19594 / LMG 11500 / NCIMB 11436 / LSU 4)
Subsystem of Path2Models BMID000000140571, a genome-scale metabolic model of Runella slithyformis (strain ATCC 29530 / DSM 19594 / LMG 11500 / NCIMB 11436 / LSU 4). It holds 3 reactions and 3 genes.
The model assigns no subsystems; reactions are grouped by the KEGG pathway of their KEGG reaction, so a group may be only a fragment of its pathway. Arrows are two-way because the pipeline did not curate directions.

reaction | equation | compartment | EC | gene rule | PMID
Phosphonoacetate phosphonohydrolase | H2O + hydrogen phosphonatoacetate(2-) <-> H(+) + acetate + phosphate | intracellular | 3.11.1.2 | Runsl_1552 | -
acetyl-CoA:demethylphosphinothricin N-acetyltransferase | H(+) + CoA + N-acetyl demethylphosphinothricin <-> acetyl-CoA(4-) + demethyl-phosphinothricin | intracellular | 2.3.1.- | Runsl_5294 | -
alpha-D-Ribose 1,2-cyclic phosphate 5-phosphate + H2O <=> D-Ribose 1,5-bisphosphate | kegg_C20440 + H2O <-> alpha-D-ribose 1,5-bisphosphate | intracellular | 3.1.4.55 | Runsl_5530 | -

Genes: Runsl_1552, Runsl_5294, Runsl_5530